# Lysosome - Dactylosporangium vinaceum NRRL B-16293
KEGG pathway dmat04142
Organism: Dactylosporangium vinaceum NRRL B-16293 (Prokaryotes > Bacteria > Actinomycetota > Dactylosporangium)
Derived from the reference map by orthology, which does not show that the pathway is active here.
Class: Cellular Processes > Transport and catabolism

Genes:
- Dmats_28355: glycoside hydrolase family 2 protein [K01192; EC 3.2.1.25]
- Dmats_30650: glycoside hydrolase family 2 protein [K01192; EC 3.2.1.25]
- Dmats_33135: glycoside hydrolase family 2 protein [K01192; EC 3.2.1.25]
- Dmats_14715: ricin-type beta-trefoil lectin domain protein [K01201; EC 3.2.1.45]
- Dmats_30130: discoidin domain-containing protein [K01201; EC 3.2.1.45]
- Dmats_20070: alpha-L-fucosidase [K01206; EC 3.2.1.51]
- Dmats_20750: beta-N-acetylhexosaminidase [K12373; EC 3.2.1.52]
- Dmats_37465: family 20 glycosylhydrolase [K12373; EC 3.2.1.52]
- Dmats_04060: formylglycine-generating enzyme family protein [K13444; EC 1.8.3.7]
- Dmats_12400: DUF1211 domain-containing protein [K24915]
